A KEGG organism pathway
Organism: Ochrobactrum sp. EEELCW01 (Prokaryotes > Bacteria > Alphaproteobacteria > Ochrobactrum)
The steps and any description are KEGG's general ones. This genome's genes are matched to them by orthology.

## Reactions
- D-Glucose 1-phosphate => UDP-glucose. UTP + D-Glucose 1-phosphate <=> Diphosphate + UDP-glucose (R00289, EC 2.7.7.9). Catalysed by UTP--glucose-1-phosphate uridylyltransferase: galU (GTN27_13500).
- D-Glucose 1-phosphate <=> D-Glucose 6-phosphate (R08639, EC 5.4.2.2). Catalysed by phosphoglucomutase: GTN27_00315.
- D-Glucose 1-phosphate => CDP-glucose. CTP + D-Glucose 1-phosphate <=> Diphosphate + CDP-glucose (R00956, EC 2.7.7.33). Catalysed by glucose-1-phosphate cytidylyltransferase: GTN27_18420.
- D-Glucose => D-Glucose 6-phosphate. ATP + D-Glucose <=> ADP + D-Glucose 6-phosphate (R00299, EC 2.7.1.2). Catalysed by glucokinase: GTN27_09690.
- D-Glucose 6-phosphate <=> D-Fructose 6-phosphate (R00771, EC 5.3.1.9). Catalysed by glucose-6-phosphate isomerase: GTN27_01605.
- UDP-glucose + D-Glucose 6-phosphate => alpha,alpha'-Trehalose 6-phosphate. UDP-glucose + alpha-D-Glucose 6-phosphate <=> UDP + alpha,alpha'-Trehalose 6-phosphate (R02737, EC 2.4.1.15). Catalysed by trehalose 6-phosphate synthase: otsA (GTN27_03015).
- alpha,alpha'-Trehalose 6-phosphate => alpha,alpha-Trehalose. alpha,alpha'-Trehalose 6-phosphate + H2O <=> alpha,alpha-Trehalose + Orthophosphate (R02778, EC 3.1.3.12). Catalysed by trehalose 6-phosphate phosphatase: otsB (GTN27_03010).
- Cellobiose => D-Glucose. Cellobiose + H2O <=> 2 D-Glucose (R00306, EC 3.2.1.21). Catalysed by beta-glucosidase: GTN27_22130.
- Cellodextrin => Cellobiose + D-Glucose. Cellodextrin + (n-2) H2O <=> (n-2) D-Glucose + Cellobiose (R02887, EC 3.2.1.21). Catalysed by beta-glucosidase: GTN27_22130.
- D-Fructose => D-Fructose 6-phosphate. ATP + D-Fructose <=> ADP + D-Fructose 6-phosphate (R00760, EC 2.7.1.4). Catalysed by fructokinase: GTN27_00665.
- beta-D-Glucoside => D-Glucose. beta-D-Glucoside + H2O <=> D-Glucose + ROH (R03527, EC 3.2.1.21). Catalysed by beta-glucosidase: GTN27_22130.

## Compounds on the reference map, across all species
UDP-glucose; D-Glucose; D-Fructose 6-phosphate; Sucrose; D-Glucose 6-phosphate; D-Fructose; D-Glucose 1-phosphate; Cellobiose; Maltose; Isomaltose; Starch; Dextran; GDP-glucose; ADP-glucose; CDP-glucose; beta-D-Glucose 1-phosphate; alpha,alpha'-Trehalose 6-phosphate; Amylose; Dextrin; Cellulose; beta-D-Glucoside; 1,3-beta-D-Glucan; Cyclomaltodextrin; alpha,alpha-Trehalose; alpha-D-Glucose 1,6-bisphosphate; Levanbiose; Cellodextrin; Maltodextrin; Sucrose 6'-phosphate; Maltose 6'-phosphate; (2,1-beta-D-Fructosyl)n; 6-Phospho-beta-D-glucosyl-(1,4)-D-glucose; 3-Ketosucrose; Levan; 1-alpha-D-[(1->4)-alpha-D-Glucosyl](n-1)-alpha-D-glucopyranoside; Sucrose 6-phosphate; alpha-Maltose 1-phosphate

The pathway described above: Starch and sucrose metabolism - Ochrobactrum sp. EEELCW01
KEGG pathway ocl00500
Class: Metabolism > Carbohydrate metabolism

## Related pathways
- Glycolysis / Gluconeogenesis; Amino sugar and nucleotide sugar metabolism
